Cardiolipin Biosynthesis CL(15:0/a-15:0/i-19:0/i-21:0) (SMP0222589)

Organism: Homo sapiens
Category: Metabolite Pathway / Metabolic

Summary:
Cardiolipin (CL) is an important component of the inner mitochondrial membrane where it constitutes about 20% of the total lipid composition. It is essential for the optimal function of numerous enzymes that are involved in mitochondrial energy metabolism (Wikipedia). Cardiolipin biosynthesis occurs mainly in the mitochondria, but there also exists an alternative synthesis route for CDP-diacylglycerol that takes place in the endoplasmic reticulum. This second route may supplement this pathway. All membrane-localized enzymes are coloured dark green in the image. First, dihydroxyacetone phosphate (or glycerone phosphate) from glycolysis is used by the cytosolic enzyme glycerol-3-phosphate dehydrogenase [NAD(+)] to synthesize sn-glycerol 3-phosphate. Second, the mitochondrial outer membrane enzyme glycerol-3-phosphate acyltransferase esterifies an acyl-group to the sn-1 position of sn-glycerol 3-phosphate to form 1-acyl-sn-glycerol 3-phosphate (lysophosphatidic acid or LPA). Third, the enzyme 1-acyl-sn-glycerol-3-phosphate acyltransferase converts LPA into phosphatidic acid (PA or 1,2-diacyl-sn-glycerol 3-phosphate) by esterifying an acyl-group to the sn-2 position of the glycerol backbone. PA is then transferred to the inner mitochondrial membrane to continue cardiolipin synthesis. Fourth, magnesium-dependent phosphatidate cytidylyltransferase catalyzes the conversion of PA into CDP-diacylglycerol. Fifth, CDP-diacylglycerol--glycerol-3-phosphate 3-phosphatidyltransferase synthesizes phosphatidylglycerophosphate (PGP). Sixth, phosphatidylglycerophosphatase and protein-tyrosine phosphatase dephosphorylates PGP to form phosphatidylglycerol (PG). Last, cardiolipin synthase catalyzes the synthesis of cardiolipin by transferring a phosphatidyl group from a second CDP-diacylglycerol to PG. It requires a divalent metal cation cofactor.

Proteins:
Glycerol-3-phosphate dehydrogenase [NAD(+)], cytoplasmic (GPD1, P21695); 1-Acyl-sn-glycerol-3-phosphate acyltransferase epsilon (AGPAT5, Q9NUQ2); Phosphatidate cytidylyltransferase 2 (CDS2, O95674); CDP-diacylglycerol--glycerol-3-phosphate 3-phosphatidyltransferase, mitochondrial (PGS1, Q32NB8); Phosphatidylglycerophosphatase and protein-tyrosine phosphatase 1 (PTPMT1, Q8WUK0); Cardiolipin synthase (CRLS1, Q9UJA2); Glycerol-3-phosphate acyltransferase

Genes in the diagram:
GPAM

Metabolites:
CDP-DG(15:0/15:0); Coenzyme A; Cytidine monophosphate; Cytidine triphosphate; Dihydroxyacetone phosphate; Glycerol 3-phosphate; Hydrogen Ion; LysoPA(15:0/0:0); NAD; NADH; Oleoyl-CoA; PA(15:0/15:0); PG(16:0/16:0); PGP(15:0/15:0); Phosphate; Pyrophosphate; Tetradecanoyl-CoA ; Water

Reactions among these elements:
1. Dihydroxyacetone phosphate + NADH => Glycerol 3-phosphate + NAD; enzyme: Glycerol-3-phosphate dehydrogenase [NAD(+)], cytoplasmic (GPD1)
2. CDP-DG(15:0/15:0) + Glycerol 3-phosphate => PGP(15:0/15:0) + Cytidine monophosphate; enzyme: CDP-diacylglycerol--glycerol-3-phosphate 3-phosphatidyltransferase, mitochondrial

References:
PMID 16678169, PMID 21173190, PMID 22409430, PMID 16460752, PMID 24549054, PMID 7772607, PMID 14702039, PMID 17974005